PWY-8017-2 in an organism or community that the file does not name
Subsystem of B_wexlerae (DriesClose/Validation-PaRMMoSaHN), a genome-scale metabolic model of an organism or community that the file does not name. It holds 9 reactions and 3 genes.

- 2-Oxoglutarate + L-Tryptophan ⇌ L-Glutamate + Indolepyruvate in the cytosol. L-Tryptophan:2-oxoglutarate aminotransferase (EC 2.6.1.1, 2.6.1.57, 2.6.1.27), encoded by KMAKEL_08250.
- 2-Oxoglutarate + 5-Hydroxy-L-tryptophan ⇌ L-Glutamate + 5-Hydroxyindolepyruvate in the cytosol. 5-Hydroxy-L-tryptophan:2-oxoglutarate aminotransferase (EC 2.6.1.1, 2.6.1.57, 2.6.1.27), encoded by KMAKEL_08250.
- NAD + Indolelactate ⇌ H+ + NADH + Indolepyruvate in the cytosol. Indolelactate:NAD+ oxidoreductase (EC 1.1.1.110, 1.1.1.222), encoded by KMAKEL_00295.
- NAD + PLCT ⇌ H+ + NADH + Phenylpyruvate in the cytosol. Phenyllactate:NAD+ oxidoreductase (EC 1.1.1.110, 1.1.1.222), encoded by KMAKEL_00295 or KMAKEL_08630.
- NADP + PLCT ⇌ H+ + NADPH + Phenylpyruvate in the cytosol. Phenyllactate:NADP+ oxidoreductase (EC 1.1.1.110, 1.1.1.222), encoded by KMAKEL_00295 or KMAKEL_08630.
- NAD + HPL ⇌ H+ + NADH + p-hydroxyphenylpyruvate in the cytosol. 4-hydroxyphenyllactate:NAD+ oxidoreductase (EC 1.1.1.110, 1.1.1.222), encoded by KMAKEL_00295 or KMAKEL_08630.
- NAD + (R)-3-(4-Hydroxyphenyl)lactate ⇌ H+ + NADH + p-hydroxyphenylpyruvate in the cytosol. (R)-3-(4-hydroxyphenyl)lactate:NAD+ 2-oxidoreductase (EC 1.1.1.110, 1.1.1.222), encoded by KMAKEL_00295.
- NADP + HPL ⇌ H+ + NADPH + p-hydroxyphenylpyruvate in the cytosol. 4-Hydroxyphenyllactate:NADP+ oxidoreductase (EC 1.1.1.110, 1.1.1.222), encoded by KMAKEL_00295 or KMAKEL_08630.
- NADP + (R)-3-(4-Hydroxyphenyl)lactate ⇌ H+ + NADPH + p-hydroxyphenylpyruvate in the cytosol. (R)-3-(4-hydroxyphenyl)lactate:NADP+ 2-oxidoreductase (EC 1.1.1.110, 1.1.1.222), encoded by KMAKEL_00295.